# Cardiolipin Biosynthesis CL(18:4(6Z,9Z,12Z,15Z)/18:2(9Z,12Z)/20:4(5Z,8Z,11Z,14Z)/22:6(4Z,7Z,10Z,13Z,16Z,19Z)) (SMP0298058)

Organism: Mus musculus
Category: Metabolite Pathway / Metabolic

## Description
Cardiolipin (CL) is an important component of the inner mitochondrial membrane where it constitutes about 20% of the total lipid composition. It is essential for the optimal function of numerous enzymes that are involved in mitochondrial energy metabolism (Wikipedia). Cardiolipin biosynthesis occurs mainly in the mitochondria, but there also exists an alternative synthesis route for CDP-diacylglycerol that takes place in the endoplasmic reticulum. This second route may supplement this pathway. All membrane-localized enzymes are coloured dark green in the image. First, dihydroxyacetone phosphate (or glycerone phosphate) from glycolysis is used by the cytosolic enzyme glycerol-3-phosphate dehydrogenase [NAD(+)] to synthesize sn-glycerol 3-phosphate. Second, the mitochondrial outer membrane enzyme glycerol-3-phosphate acyltransferase esterifies an acyl-group to the sn-1 position of sn-glycerol 3-phosphate to form 1-acyl-sn-glycerol 3-phosphate (lysophosphatidic acid or LPA). Third, the enzyme 1-acyl-sn-glycerol-3-phosphate acyltransferase converts LPA into phosphatidic acid (PA or 1,2-diacyl-sn-glycerol 3-phosphate) by esterifying an acyl-group to the sn-2 position of the glycerol backbone. PA is then transferred to the inner mitochondrial membrane to continue cardiolipin synthesis. Fourth, magnesium-dependent phosphatidate cytidylyltransferase catalyzes the conversion of PA into CDP-diacylglycerol. Fifth, CDP-diacylglycerol--glycerol-3-phosphate 3-phosphatidyltransferase synthesizes phosphatidylglycerophosphate (PGP). Sixth, phosphatidylglycerophosphatase and protein-tyrosine phosphatase dephosphorylates PGP to form phosphatidylglycerol (PG). Last, cardiolipin synthase catalyzes the synthesis of cardiolipin by transferring a phosphatidyl group from a second CDP-diacylglycerol to PG. It requires a divalent metal cation cofactor.

## Proteins
Glycerol-3-phosphate dehydrogenase [NAD(+)], cytoplasmic (Gpd1, P13707); Glycerol-3-phosphate dehydrogenase [NAD(+)], cytoplasmic (Gpd1, Q5DTS5); 1-Acyl-sn-glycerol-3-phosphate acyltransferase epsilon (Agpat5, Q9D1E8); 1-acyl-sn-glycerol-3-phosphate acyltransferase epsilon (Agpat5, Q8CGN6); Phosphatidate cytidylyltransferase 2 (Cds2, Q99L43); Phosphatidate cytidylyltransferase 2 (Cds2, Q6NSU1); CDP-diacylglycerol--glycerol-3-phosphate 3-phosphatidyltransferase, mitochondrial (Pgs1, Q8BHF7); CDP-diacylglycerol--glycerol-3-phosphate 3-phosphatidyltransferase, mitochondrial (Pgs1, Q8R4R7); Phosphatidylglycerophosphatase and protein-tyrosine phosphatase 1 (Ptpmt1, Q66GT5); Phosphatidylglycerophosphatase and protein-tyrosine phosphatase 1 (Ptpmt1, Q9D622); Glycerol-3-phosphate acyltransferase; Cardiolipin synthase

## Genes in the diagram
Gpam, Crls1

## Metabolites
CDP-DG(20:4(5Z,8Z,11Z,14Z)/22:6(4Z,7Z,10Z,13Z,16Z,19Z)); Coenzyme A; Cytidine monophosphate; Cytidine triphosphate; Dihydroxyacetone phosphate; Glycerol 3-phosphate; Hydrogen Ion; Linoleoyl-CoA; LysoPA(18:4(6Z,9Z,12Z,15Z)/0:0); NAD; NADH; PA(18:4(6Z,9Z,12Z,15Z)/18:2(9Z,12Z)); PG(16:0/16:0); Phosphate; Pyrophosphate; Stearidonoyl-CoA; Water

## Reactions among these elements
1. Dihydroxyacetone phosphate + NADH => Glycerol 3-phosphate + NAD; catalysed by Glycerol-3-phosphate dehydrogenase [NAD(+)], cytoplasmic (Gpd1)
2. Stearidonoyl-CoA + Glycerol 3-phosphate => Coenzyme A + LysoPA(18:4(6Z,9Z,12Z,15Z)/0:0); catalysed by Glycerol-3-phosphate acyltransferase (Gpam)

## References
PMID 3027100, PMID 3755721, PMID 3015943, PMID 1721057, PMID 16682971, PMID 16141072